One subsystem of AGORA2 Fusobacterium nucleatum subsp polymorphum F0401, a genome-scale metabolic model of Fusobacterium nucleatum subsp polymorphum F0401, version 2.01: 11 reactions and 10 genes.

reaction | equation | compartment | EC | gene rule | PMID
Erythrose 4-phosphate dehydrogenase | D-Erythrose 4-phosphate + Water + Nicotinamide adenine dinucleotide ⇌ 4-Phospho-D-erythronate + 2 proton + Nicotinamide adenine dinucleotide - reduced | cytosol | 1.2.1.72 | 693991.3.1565.peg | -
Erythronate 4-phosphate (4per) dehydrogenase | 4-Phospho-D-erythronate + Nicotinamide adenine dinucleotide ⇌ proton + Nicotinamide adenine dinucleotide - reduced + 2-Oxo-3-hydroxy-4-phosphobutanoate | cytosol | 1.1.1.290 | 693991.3.1219_4.peg or 693991.3.689_4.peg | -
NAD-dependent threonine 4-phosphate dehydrogenase | Nicotinamide adenine dinucleotide + O-Phospho-4-hydroxy-L-threonine ⇌ 2-Amino-3-oxo-4-phosphonooxybutyrate + proton + Nicotinamide adenine dinucleotide - reduced | cytosol | 1.1.1.262 | 693991.3.630_6.peg | -
4-hydroxythreonine-4-phosphate dehydrogenase | 2-Amino-3-oxo-4-phosphonooxybutyrate + proton → 3-Amino-2-oxopropyl phosphate + Carbon dioxide | cytosol | 1.1.1.262 | HMPREF9369_RS03585 or WP_008702377.1 | -
4-(phosphonooxy)threonine:NAD oxidoreductase | Nicotinamide adenine dinucleotide + O-Phospho-4-hydroxy-L-threonine ⇌ 3-Amino-2-oxopropyl phosphate + Carbon dioxide + Nicotinamide adenine dinucleotide - reduced | cytosol | - | HMPREF9369_RS03585 or WP_008702377.1 | -
Pyridoxine biosynthesis glutamine amidotransferase | Glyceraldehyde 3-phosphate + L-glutamine + D-ribulose 5-phosphate(2-) → L-glutamate + 3 Water + proton + hydrogenphosphate + Pyridoxal 5-phosphate | cytosol | 2.4.2.- | HMPREF9369_RS07385 | -
Pyridoxamine Kinase | ATP + Pyridoxamine → ADP + proton + Pyridoxamine 5-phosphate | cytosol | 2.7.1.35 | HMPREF9369_RS06850 or WP_008700536.1 | -
Pyridoxamine 5-Phosphate Oxidase | Water + O2 + Pyridoxamine 5-phosphate → Hydrogen peroxide + Ammonium + Pyridoxal 5-phosphate | cytosol | 1.4.3.5 | WP_008699991.1 | -
Pyridoxal Kinase | ATP + Pyridoxal → ADP + proton + Pyridoxal 5-phosphate | cytosol | 2.7.1.35 | WP_008700536.1 or HMPREF9369_RS06850 | -
Pyridoxine Kinase | ATP + Pyridoxine → ADP + proton + Pyridoxine 5-phosphate | cytosol | 2.7.1.35 | HMPREF9369_RS06850 or WP_008700536.1 | -
pyridoxine 5-phosphate oxidase (anaerboic | Nicotinamide adenine dinucleotide + Pyridoxine 5-phosphate → proton + Nicotinamide adenine dinucleotide - reduced + Pyridoxal 5-phosphate | cytosol | 1.4.3.5 | - | -

Subsystem: Vitamin B6 metabolism